Roseibacterium-elongatum (paromita98/RECONSTRUCTION-OF-GENOME-SCALE-METABOLIC-MODEL): L-aspartate degradation III (anaerobic)
Organism: Roseicyclus elongatus
4 reactions and 2 genes.

1. L-Glutamate:ammonia ligase (ADP-forming), EC 6.3.1.2
   NH3 + ATP + L-Glutamate -> Phosphate + H+ + ADP + L-Glutamine  (cytosol)
   Genes: NZ_CP004372_1_3327982_3329277

2. L-Aspartate ammonia-lyase, EC 4.3.1.1
   L-Aspartate -> NH3 + Fumarate  (cytosol)
   Genes: NZ_CP004372_1_2637787_2636396

3. glutamine synthetase, putative, EC 6.3.1.2
   NH3 + ATP + Undecaprenyl-diphospho-N-acetylmuramoyl-(N-acetylglucosamine)-L-alanyl-D-glutamyl-L-lysyl-D-alanyl-D-alanine -> Phosphate + H+ + ADP + Undecaprenyl-diphospho-N-acetylmuramoyl-(N-acetylglucosamine)-L-alanyl-D-glutaminyl-L-lysyl-D-alanyl-D-alanine  (cytosol)
   Genes: NZ_CP004372_1_3327982_3329277

4. glutamine synthetase, putative, EC 6.3.1.2
   NH3 + ATP + Undecaprenyl-diphospho-N-acetylmuramoyl--N-acetylglucosamine-L-ala-D-glu-meso-2-6-diaminopimeloyl-D-ala-D-ala -> Phosphate + H+ + ADP + Undecaprenyl-diphospho-N-acetylmuramoyl-(N-acetylglucosamine)-L-alanyl-D-glutaminyl-meso-2,6-diaminopimeloyl-D-alanyl-D-alanine  (cytosol)
   Genes: NZ_CP004372_1_3327982_3329277

Genes: NZ_CP004372_1_3327982_3329277, NZ_CP004372_1_2637787_2636396